Carbon fixation in photosynthetic organisms in Treponema sp. UBA3862
Subsystem of 1947718.0 (lanl/friendlyNets), a genome-scale metabolic model of Treponema sp. UBA3862. It holds 3 reactions and 2 genes.
The model file names no subsystems; reactions are grouped by the subsystem or pathway that their identifiers have in BiGG, VMH, KEGG or MetaCyc, so a group may be only a fragment of its pathway.

reaction | equation | compartment | EC | gene rule | PMID
rxn01334_c0: Sedoheptulose 1,7-bisphosphate D-glyceraldehyde-3-phosphate-lyase | Sedoheptulose 1,7-bisphosphate <-> D-Erythrose4-phosphate + Glycerone-phosphate | cytosol | 4.1.2.-, 4.1.2.13 | MCR5171887.1 | -
rxn00785_c0: D-Fructose 6-phosphate:D-glyceraldehyde-3-phosphate glycolaldehyde transferase | D-fructose-6-phosphate + Glyceraldehyde3-phosphate <-> D-Xylulose5-phosphate + D-Erythrose4-phosphate | cytosol | 2.2.1.1 | MCR5171981.1 | -
rxn15060_c0: D-fructose-6-phosphate D-erythrose-4-phosphate-lyase (adding phosphate, acetyl-phosphate-forming) | 6-O-phosphonato-beta-D-fructofuranose + Phosphate -> H2O + Acetylphosphate + D-Erythrose4-phosphate | cytosol | 4.1.2.22 | - | -

Genes: MCR5171887.1, MCR5171981.1